A KEGG organism pathway
Organism: Lysinibacillus sp. YS11 (Prokaryotes > Bacteria > Bacilli > Lysinibacillus)
The steps and any description are KEGG's general ones. This genome's genes are matched to them by orthology.

Reaction sequence 1
Step 1: 5-(2-Hydroxyethyl)-4-methylthiazole => 4-Methyl-5-(2-phosphooxyethyl)thiazole. ATP + 5-(2-Hydroxyethyl)-4-methylthiazole <=> ADP + 4-Methyl-5-(2-phosphooxyethyl)thiazole (R04448, EC 2.7.1.50). Catalysed by hydroxyethylthiazole kinase: LBYS11_17080.
Step 2: New starting compound: 4-Amino-5-hydroxymethyl-2-methylpyrimidine => 4-Amino-2-methyl-5-(phosphooxymethyl)pyrimidine. ATP + 4-Amino-5-hydroxymethyl-2-methylpyrimidine <=> ADP + 4-Amino-2-methyl-5-(phosphooxymethyl)pyrimidine (R03471, EC 2.7.1.49). Catalysed by hydroxymethylpyrimidine/phosphomethylpyrimidine kinase: thiD (LBYS11_17085).
Step 3: 4-Amino-2-methyl-5-(phosphooxymethyl)pyrimidine => 4-Amino-5-hydroxymethyl-2-methylpyrimidine diphosphate. ATP + 4-Amino-2-methyl-5-(phosphooxymethyl)pyrimidine <=> ADP + 4-Amino-5-hydroxymethyl-2-methylpyrimidine diphosphate (R04509, EC 2.7.4.7). Catalysed by hydroxymethylpyrimidine/phosphomethylpyrimidine kinase: thiD.
Step 4: 4-Amino-5-hydroxymethyl-2-methylpyrimidine diphosphate + 4-Methyl-5-(2-phosphooxyethyl)thiazole => Thiamin monophosphate. 4-Amino-5-hydroxymethyl-2-methylpyrimidine diphosphate + 4-Methyl-5-(2-phosphooxyethyl)thiazole <=> Diphosphate + Thiamin monophosphate (R03223, EC 2.5.1.3). Catalysed by thiamine-phosphate pyrophosphorylase: LBYS11_17090.

Reaction sequence 2 (genes listed for only part of it)
Step 1: Glycine + NAD+ => ADP-5-ethyl-4-methylthiazole-2-carboxylate. Reaction R12026. No gene is listed for this step.
Step 2: ADP-5-ethyl-4-methylthiazole-2-carboxylate => 2-(2-Carboxy-4-methylthiazol-5-yl)ethyl phosphate. Reaction R10711. No gene is listed for this step.
Step 3: New starting compound: Aminoimidazole ribotide => 4-Amino-2-methyl-5-(phosphooxymethyl)pyrimidine. Aminoimidazole ribotide + S-Adenosyl-L-methionine <=> 4-Amino-2-methyl-5-(phosphooxymethyl)pyrimidine + 5'-Deoxyadenosine + L-Methionine + Formate + CO (R03472, EC 4.1.99.17). Catalysed by phosphomethylpyrimidine synthase: LBYS11_01235.
Step 4: 4-Amino-2-methyl-5-(phosphooxymethyl)pyrimidine => 4-Amino-5-hydroxymethyl-2-methylpyrimidine diphosphate. Reaction R04509 (thiD), as in step 3 of reaction sequence 1.
Step 5: 4-Amino-5-hydroxymethyl-2-methylpyrimidine diphosphate + 2-(2-Carboxy-4-methylthiazol-5-yl)ethyl phosphate => Thiamin monophosphate. 4-Amino-5-hydroxymethyl-2-methylpyrimidine diphosphate + 2-(2-Carboxy-4-methylthiazol-5-yl)ethyl phosphate <=> Thiamin monophosphate + Diphosphate + CO2 (R10712, EC 2.5.1.3). Catalysed by thiamine-phosphate pyrophosphorylase: LBYS11_17090.
Step 6: Thiamin monophosphate => Thiamin diphosphate. Reaction R00617. No gene is listed for this step.

Further reactions
- Adenylyl-[sulfur-carrier protein] => Thiocarboxy-[sulfur-carrier protein]. [Enzyme]-S-sulfanylcysteine + Adenylyl-[sulfur-carrier protein] + Reduced acceptor <=> AMP + Thiocarboxy-[sulfur-carrier protein] + [Enzyme]-cysteine + Acceptor (R07461, EC 2.8.1.4). Catalysed by tRNA uracil 4-sulfurtransferase: LBYS11_17100.
- Thiamin monophosphate => Thiamine. Thiamin monophosphate + H2O <=> Thiamine + Orthophosphate (R02135, EC 3.1.3.1, 3.1.3.100). Catalysed by alkaline phosphatase: LBYS11_18745; ribosome biogenesis GTPase / thiamine phosphate phosphatase: rsgA (LBYS11_21230), rsgA (LBYS11_04730).
- Thiamine => Thiamin diphosphate. ATP + Thiamine <=> AMP + Thiamin diphosphate (R00619, EC 2.7.6.2). Catalysed by thiamine pyrophosphokinase: LBYS11_04740.
- Thiamin diphosphate => Thiamin monophosphate. Thiamin diphosphate + H2O <=> Thiamin monophosphate + Orthophosphate (R00615, EC 3.6.1.-). Catalysed by ribosome biogenesis GTPase / thiamine phosphate phosphatase: rsgA.
- Thiamin diphosphate => Thiamin triphosphate. Thiamin diphosphate + ADP <=> Thiamin triphosphate + AMP (R11319, EC 2.7.4.3). Catalysed by adenylate kinase: LBYS11_22095.
- [Enzyme]-cysteine + L-Cysteine => [Enzyme]-S-sulfanylcysteine. [Enzyme]-cysteine + L-Cysteine <=> [Enzyme]-S-sulfanylcysteine + L-Alanine (R07460, EC 2.8.1.7). Catalysed by cysteine desulfurase: LBYS11_17105, LBYS11_15405, LBYS11_17755.

This pathway is Thiamine metabolism - Lysinibacillus sp. YS11.
KEGG pathway lys00730
Class: Metabolism > Metabolism of cofactors and vitamins

Modules complete in this genome
- Thiamine salvage pathway, HMP/HET => TMP (M00899)
